Cardiolipin Biosynthesis CL(16:1(9Z)/19:0cycw7/14:0/19:0cycw7) (SMP0669525)

Organism: Escherichia coli (strain SMS-3-5 / SECEC)
Category: Metabolite Pathway / Metabolic
Propagated by homology from SMP0641560

Summary
Phospholipids are membrane components in E. coli. The major phospholipids of E. coli are phosphatidylethanolamine, phosphatidylglycerol, and cardiolipin. All phospholipids contain sn-glycerol-3-phosphate esterified with fatty acids at the sn-1 and sn-2 positions. The reaction starts from a glycerone phosphate (dihydroxyacetone phosphate) produced in glycolysis. The glycerone phosphate is transformed into an sn-glycerol 3-phosphate (glycerol 3 phosphate) by NADPH-driven glycerol-3-phosphate dehydrogenase. sn-Glycerol 3-phosphate is transformed to a 1-acyl-sn-glycerol 3-phosphate (lysophosphatidic acid). This can be achieved by an sn-glycerol-3-phosphate acyltransferase that interacts either with a long-chain acyl-CoA or with an acyl-[acp]. The 1-acyl-sn-glycerol 3-phosphate is transformed into a 1,2-diacyl-sn-glycerol 3-phosphate (phosphatidic acid) through a 1-acylglycerol-3-phosphate O-acyltransferase. This compound is then converted into a CPD-diacylglycerol through a CTP phosphatidate cytididyltransferase. CPD-diacylglycerol can be transformed either into an L-1-phosphatidylserine or an L-1-phosphatidylglycerol-phosphate through a phosphatidylserine synthase or a phosphatidylglycerophosphate synthase, respectively. The L-1-phosphatidylserine transforms into L-1-phosphatidylethanolamine through a phosphatidylserine decarboxylase. On the other hand, L-1-phosphatidylglycerol-phosphate gets transformed into an L-1-phosphatidyl-glycerol through a phosphatidylglycerophosphatase. These 2 products combine to produce a cardiolipin and an ethanolamine. The L-1 phosphatidyl-glycerol can also interact with cardiolipin synthase resulting in a glycerol and a cardiolipin.

References
PMID 18708504